Metabolic pathways - Klebsiella pneumoniae subsp. pneumoniae ATCC 43816 KPPR1 (part 8 of 11)
KEGG pathway kpt01100
Organism: Klebsiella pneumoniae subsp. pneumoniae ATCC 43816 KPPR1 (Prokaryotes > Bacteria > Enterobacteria > Klebsiella)
Derived from the reference map by orthology, which does not show that the pathway is active here.

## Further reactions
- Oxaloacetate <=> L-Aspartate. L-Aspartate + H2O + Oxygen <=> Oxaloacetate + Ammonia + Hydrogen peroxide (R00357, EC 1.4.3.16). Catalysed by L-aspartate oxidase: nadB.
- Oxaloacetate <=> Pyruvate. Oxaloacetate + 2 Sodium cation <=> Pyruvate + CO2 + 2 Sodium cation (R12212, EC 7.2.4.2). Catalysed by oxaloacetate decarboxylase (Na+ extruding) subunit alpha: oadA (VK055_2544), oadA2 (VK055_3840); oxaloacetate decarboxylase (Na+ extruding) subunit gamma: oadG (VK055_2543), oadG2 (VK055_3839); carboxybiotin decarboxylase: oadB (VK055_2545), oadB2 (VK055_3841).
- L-Threonine <=> L-Threonine O-3-phosphate. L-Threonine + ATP <=> L-Threonine O-3-phosphate + ADP (R06531, EC 2.7.1.177). Catalysed by L-threonine kinase: VK055_4302.
- L-Threonine O-3-phosphate <=> D-1-Aminopropan-2-ol O-phosphate. L-Threonine O-3-phosphate <=> D-1-Aminopropan-2-ol O-phosphate + CO2 (R06530, EC 4.1.1.81). Catalysed by threonine-phosphate decarboxylase: VK055_4301.
- 2-Oxoglutarate <=> Succinyl-CoA. 2-Oxoglutarate + CoA + NAD+ <=> Succinyl-CoA + CO2 + NADH + H+ (R08549, EC 1.2.1.105). Catalysed by 2-oxoglutarate dehydrogenase E1 component: sucA; dihydrolipoyl dehydrogenase: lpdA, lpdA2; 2-oxoglutarate dehydrogenase E2 component (dihydrolipoamide succinyltransferase): sucB.
- D-Glutamate <=> D-Glutamine. D-Glutamine + H2O <=> D-Glutamate + Ammonia (R01579, EC 3.5.1.2). Catalysed by glutaminase: glsA.
- L-Glutamine <=> D-Glutamine (R00579, EC 5.1.1.10). Catalysed by amino-acid racemase: VK055_4271.
- Succinate semialdehyde <=> 2,4-Dihydroxyhept-2-enedioate. Succinate semialdehyde + Pyruvate <=> 2,4-Dihydroxyhept-2-enedioate (R01647, EC 4.1.2.52). Catalysed by 4-hydroxy-2-oxoheptanedioate aldolase: hpaI (VK055_2656).
- 2-Hydroxy-2,4-pentadienoate <=> 2-Hydroxy-6-oxonona-2,4-diene-1,9-dioate. 2-Hydroxy-2,4-pentadienoate + Succinate <=> 2-Hydroxy-6-oxonona-2,4-diene-1,9-dioate + H2O (R02603, EC 3.7.1.14). Catalysed by 2-hydroxy-6-oxonona-2,4-dienedioate hydrolase: mhpC.
- 2-Methylprop-2-enoyl-CoA <=> (S)-3-Hydroxyisobutyryl-CoA. 2-Methylprop-2-enoyl-CoA + H2O <=> (S)-3-Hydroxyisobutyryl-CoA (R04224, EC 4.2.1.17). Catalysed by enoyl-CoA hydratase: VK055_1036; 3-hydroxyacyl-CoA dehydrogenase / enoyl-CoA hydratase / 3-hydroxybutyryl-CoA epimerase: fadJ; 3-hydroxyacyl-CoA dehydrogenase / enoyl-CoA hydratase / 3-hydroxybutyryl-CoA epimerase / enoyl-CoA isomerase: fadB.
- (S)-3-Hydroxyisobutyrate <=> (S)-Methylmalonate semialdehyde. (S)-3-Hydroxyisobutyrate + NAD+ <=> (S)-Methylmalonate semialdehyde + NADH + H+ (R05066, EC 1.1.1.31). Catalysed by 3-hydroxyisobutyrate dehydrogenase: VK055_0795.
- (S)-Methylmalonate semialdehyde <=> Propanoyl-CoA. (S)-Methylmalonate semialdehyde + CoA + NAD+ <=> Propanoyl-CoA + CO2 + NADH + H+ (R00935, EC 1.2.1.27). Catalysed by malonate-semialdehyde dehydrogenase (acetylating) / methylmalonate-semialdehyde dehydrogenase: mmsA.
- (S)-Methylmalonate semialdehyde <=> L-3-Aminoisobutanoate. L-3-Aminoisobutanoate + 2-Oxoglutarate <=> (S)-Methylmalonate semialdehyde + L-Glutamate (R04188, EC 2.6.1.22). Catalysed by 4-aminobutyrate aminotransferase / (S)-3-amino-2-methylpropionate transaminase / 5-aminovalerate transaminase: gabT.
- (9Z,12Z,15Z)-Octadecatrienoic acid <=> Phosphatidylcholine. Phosphatidylcholine + H2O <=> 1-Acyl-sn-glycero-3-phosphocholine + (9Z,12Z,15Z)-Octadecatrienoic acid (R07859, EC 3.1.1.4). Catalysed by phospholipase A1/A2: pldA (VK055_3159).
- (9Z,12Z,15Z)-Octadecatrienoic acid <=> Phosphatidylcholine. Phosphatidylcholine + H2O <=> 2-Acyl-sn-glycero-3-phosphocholine + (9Z,12Z,15Z)-Octadecatrienoic acid (R07860, EC 3.1.1.32). Catalysed by phospholipase A1/A2: pldA.
- D-Phenylalanine <=> Phenylpyruvate. D-Phenylalanine + H2O + Quinone <=> Phenylpyruvate + Ammonia + Hydroquinone (R01374, EC 1.4.5.1). Catalysed by D-amino-acid dehydrogenase: VK055_0143, VK055_0284.
- Phenylacetic acid <=> Phenylacetaldehyde. Phenylacetaldehyde + NAD+ + H2O <=> Phenylacetic acid + NADH + H+ (R02536, EC 1.2.1.39). Catalysed by phenylacetaldehyde dehydrogenase: VK055_1046, VK055_2005.
- L-Phenylalanine <=> N-Acetyl-L-phenylalanine. Acetyl-CoA + L-Phenylalanine <=> CoA + N-Acetyl-L-phenylalanine (R00693, EC 2.3.1.53). Catalysed by L-phenylalanine/L-methionine N-acetyltransferase: VK055_3664.
- L-Phenylalanine <=> 2-Phenylacetamide. L-Phenylalanine + Oxygen <=> 2-Phenylacetamide + CO2 (R00698, EC 1.11.1.21). Catalysed by catalase-peroxidase: katG (VK055_0671).
- 4-Hydroxyphenylacetaldehyde <=> 4-Hydroxyphenylacetate. 4-Hydroxyphenylacetaldehyde + NAD+ + H2O <=> 4-Hydroxyphenylacetate + NADH + H+ (R02695, EC 1.2.1.39). Catalysed by phenylacetaldehyde dehydrogenase: VK055_1046, VK055_2005.
- 4-Hydroxyphenylacetate <=> 3,4-Dihydroxyphenylacetate. 4-Hydroxyphenylacetate + Oxygen + NADH + H+ <=> 3,4-Dihydroxyphenylacetate + NAD+ + H2O (R02698, EC 1.14.14.9). Catalysed by 4-hydroxyphenylacetate 3-monooxygenase: hpaB (VK055_2659); flavin reductase (NADH): hpaC.
- Mandelonitrile <=> Prunasin. Prunasin + H2O <=> Mandelonitrile + D-Glucose (R02558, EC 3.2.1.21). Catalysed by beta-glucosidase: VK055_4954.
- Prunasin <=> Amygdalin. Prunasin + D-Glucose <=> Amygdalin + H2O (R02985, EC 3.2.1.21). Catalysed by beta-glucosidase: VK055_4954.
- Isoquercitrin <=> Rutin. Rutin + H2O <=> Isoquercitrin + beta-L-Rhamnose (R13063, EC 3.2.1.40). Catalysed by alpha-L-rhamnosidase: VK055_0661.
- Quercetin <=> Isoquercitrin. Isoquercitrin + H2O <=> Quercetin + beta-D-Glucose (R13065, EC 3.2.1.21). Catalysed by beta-glucosidase: VK055_4954.
- 4-Coumaryl alcohol <=> p-Hydroxyphenyl lignin (R04007, EC 1.11.1.21). Catalysed by catalase-peroxidase: katG.
- Coniferyl alcohol <=> Guaiacyl lignin (R02596, EC 1.11.1.21). Catalysed by catalase-peroxidase: katG.
- Sinapyl alcohol <=> Syringyl lignin (R03919, EC 1.11.1.21). Catalysed by catalase-peroxidase: katG.
- Itaconate <=> Itaconyl-CoA. ATP + Itaconate + CoA <=> ADP + Orthophosphate + Itaconyl-CoA (R02404, EC 6.2.1.5). Catalysed by succinyl-CoA synthetase alpha subunit: sucD; succinyl-CoA synthetase beta subunit: sucC.
- Glycerone phosphate <=> Methylglyoxal. Glycerone phosphate <=> Methylglyoxal + Orthophosphate (R01016, EC 4.2.3.3). Catalysed by methylglyoxal synthase: mgsA (VK055_1494).
- 2-Deoxy-5-keto-D-gluconic acid 6-phosphate <=> 2-Deoxy-5-keto-D-gluconic acid. 2-Deoxy-5-keto-D-gluconic acid + ATP <=> 2-Deoxy-5-keto-D-gluconic acid 6-phosphate + ADP (R05661, EC 2.7.1.92). Catalysed by 5-dehydro-2-deoxygluconokinase: VK055_2780.
- D-Ribulose 5-phosphate <=> D-Ribulose. ATP + D-Ribulose <=> ADP + D-Ribulose 5-phosphate (R01526, EC 2.7.1.16, 2.7.1.47). Catalysed by L-ribulokinase: araB (VK055_2512); D-ribulokinase: fggY (VK055_4979).
- D-Ribulose <=> Ribitol. Ribitol + NAD+ <=> D-Ribulose + NADH + H+ (R01895, EC 1.1.1.56). Catalysed by ribitol 2-dehydrogenase: rbtD (VK055_4980).
- GTP <=> GMP. GTP + H2O <=> GMP + Diphosphate (R00426, EC 3.6.1.9). Catalysed by nucleoside triphosphate diphosphatase: mazG.
- GTP <=> Guanosine 3'-diphosphate 5'-triphosphate. ATP + GTP <=> AMP + Guanosine 3'-diphosphate 5'-triphosphate (R00429, EC 2.7.6.5). Catalysed by GTP pyrophosphokinase: VK055_4388; GTP diphosphokinase / guanosine-3',5'-bis(diphosphate) 3'-diphosphatase: spoT (VK055_3470).
- Guanosine 3'-diphosphate 5'-triphosphate <=> Guanosine 3',5'-bis(diphosphate). Guanosine 3'-diphosphate 5'-triphosphate + H2O <=> Guanosine 3',5'-bis(diphosphate) + Orthophosphate (R03409, EC 3.6.1.11, 3.6.1.40). Catalysed by exopolyphosphatase / guanosine-5'-triphosphate,3'-diphosphate pyrophosphatase: VK055_3195, ppx (VK055_4683).
- Guanosine 3',5'-bis(diphosphate) <=> GDP. Guanosine 3',5'-bis(diphosphate) + H2O <=> GDP + Diphosphate (R00336, EC 3.1.7.2). Catalysed by GTP diphosphokinase / guanosine-3',5'-bis(diphosphate) 3'-diphosphatase: spoT.
- GDP <=> GTP. GTP + Pyruvate <=> GDP + Phosphoenolpyruvate (R00430, EC 2.7.1.40). Catalysed by pyruvate kinase: pyk, pyk2.
- GTP <=> 3',5'-Cyclic GMP. GTP <=> 3',5'-Cyclic GMP + Diphosphate (R00434, EC 4.6.1.1). Catalysed by adenylate cyclase, class 1: VK055_3170.
- GMP <=> Guanosine. ATP + Guanosine <=> ADP + GMP (R01228, EC 2.7.1.73). Catalysed by inosine kinase: VK055_2091.
- Guanine <=> GMP. GMP + Diphosphate <=> Guanine + 5-Phospho-alpha-D-ribose 1-diphosphate (R01229, EC 2.4.2.22, 2.4.2.8). Catalysed by hypoxanthine phosphoribosyltransferase: hpt (VK055_2435); xanthine phosphoribosyltransferase: gpt (VK055_2316).
- Xanthine <=> Xanthosine 5'-phosphate. Xanthosine 5'-phosphate + Diphosphate <=> Xanthine + 5-Phospho-alpha-D-ribose 1-diphosphate (R02142, EC 2.4.2.22, 2.4.2.8). Catalysed by hypoxanthine phosphoribosyltransferase: hpt; xanthine phosphoribosyltransferase: gpt.
- Xanthosine 5'-phosphate <=> Xanthosine. Xanthosine 5'-phosphate + H2O <=> Xanthosine + Orthophosphate (R02719, EC 3.1.3.5). Catalysed by 5'-nucleotidase: VK055_1835; 5'/3'-nucleotidase: VK055_0434, surE; 5'-nucleotidase / UDP-sugar diphosphatase: VK055_2087.
- Xanthosine <=> Xanthine. Xanthosine + Orthophosphate <=> Xanthine + alpha-D-Ribose 1-phosphate (R02297, EC 2.4.2.1). Catalysed by purine-nucleoside phosphorylase: deoD; purine/pyrimidine-nucleoside phosphorylase: VK055_2221.
- dGTP <=> dGMP. dGTP + H2O <=> dGMP + Diphosphate (R01855, EC 3.6.1.-). Catalysed by XTP/dITP diphosphohydrolase: rdgB (VK055_4090).
- dGTP <=> Deoxyguanosine. dGTP + H2O <=> Deoxyguanosine + Triphosphate (R01856, EC 3.1.5.1). Catalysed by dGTPase: dgt (VK055_2390).
- Deoxyguanosine <=> dGMP. dGMP + H2O <=> Deoxyguanosine + Orthophosphate (R01968, EC 3.1.3.5, 3.1.3.89). Catalysed by 5'-nucleotidase: VK055_1835; 5'/3'-nucleotidase: VK055_0434, surE; 5'-deoxynucleotidase: yfbR (VK055_4833); 5'-nucleotidase / UDP-sugar diphosphatase: VK055_2087.
- Deoxyguanosine <=> Guanine. Deoxyguanosine + Orthophosphate <=> Guanine + 2-Deoxy-D-ribose 1-phosphate (R01969, EC 2.4.2.1). Catalysed by purine-nucleoside phosphorylase: deoD.
- GTP <=> dGTP. GTP + Formate <=> dGTP + CO2 + H2O (R11633, EC 1.1.98.6). Catalysed by ribonucleoside-triphosphate reductase (formate): nrdD (VK055_2818).
- Dihydrofolate <=> Folate. Dihydrofolate + NAD+ <=> Folate + NADH + H+ (R02235, EC 1.5.1.3). Catalysed by dihydrofolate reductase: dyrA.
- Folate <=> Tetrahydrofolate. Tetrahydrofolate + 2 NAD+ <=> Folate + 2 NADH + 2 H+ (R00937, EC 1.5.1.3). Catalysed by dihydrofolate reductase: dyrA.
- Tetrahydrofolate <=> 10-Formyltetrahydrofolate. 10-Formyltetrahydrofolate + H2O <=> Formate + Tetrahydrofolate (R00944, EC 3.5.1.10). Catalysed by formyltetrahydrofolate deformylase: purU (VK055_0246).
- Folinic acid <=> 5,10-Methenyltetrahydrofolate. ATP + Folinic acid + H+ <=> ADP + Orthophosphate + 5,10-Methenyltetrahydrofolate (R02301, EC 6.3.3.2). Catalysed by 5-formyltetrahydrofolate cyclo-ligase: VK055_4136.
- Tetrahydrofolate <=> 10-Formyltetrahydrofolate. L-Methionyl-tRNA + 10-Formyltetrahydrofolate <=> Tetrahydrofolate + N-Formylmethionyl-tRNA (R03940, EC 2.1.2.9). Catalysed by methionyl-tRNA formyltransferase: fmt (VK055_3785).
- Tetrahydrofolate <=> 5,10-Methenyltetrahydrofolate. 5'-Phosphoribosylglycinamide + 5,10-Methenyltetrahydrofolate + H2O <=> 5'-Phosphoribosyl-N-formylglycinamide + Tetrahydrofolate (R04326, EC 2.1.2.2). Catalysed by phosphoribosylglycinamide formyltransferase 1: purN.
- Folate <=> Tetrahydrofolate. Tetrahydrofolate + 2 NADP+ <=> Folate + 2 NADPH + 2 H+ (R00940, EC 1.5.1.3). Catalysed by dihydrofolate reductase: dyrA.
- Dihydrofolate <=> Folate. Dihydrofolate + NADP+ <=> Folate + NADPH + H+ (R02236, EC 1.5.1.3). Catalysed by dihydrofolate reductase: dyrA.
- Thiosulfate <=> Sulfite. Thiosulfate + Cyanide ion <=> Sulfite + Thiocyanate (R01931, EC 2.8.1.1). Catalysed by thiosulfate/3-mercaptopyruvate sulfurtransferase: sseA; thiosulfate sulfurtransferase: glpE (VK055_3680).
- P1,P4-Bis(5'-adenosyl)tetraphosphate <=> ADP. P1,P4-Bis(5'-adenosyl)tetraphosphate + H2O <=> 2 ADP (R00125, EC 3.6.1.41). Catalysed by bis(5'-nucleosyl)-tetraphosphatase (symmetrical): apaH (VK055_2528).
- AMP <=> Adenine. AMP + H2O <=> Adenine + D-Ribose 5-phosphate (R00182, EC 3.2.2.4). Catalysed by AMP nucleosidase: amn (VK055_5132); pyrimidine/purine-5'-nucleotide nucleosidase: ygdH (VK055_4376).
- Adenosine <=> Adenine. Adenosine + Orthophosphate <=> Adenine + alpha-D-Ribose 1-phosphate (R01561, EC 2.4.2.1). Catalysed by purine-nucleoside phosphorylase: deoD; purine-nucleoside/S-methyl-5'-thioadenosine phosphorylase / adenosine deaminase: VK055_0346, VK055_4584; purine/pyrimidine-nucleoside phosphorylase: VK055_2221.
- AMP <=> Adenine. AMP + Diphosphate <=> Adenine + 5-Phospho-alpha-D-ribose 1-diphosphate (R00190, EC 2.4.2.7). Catalysed by adenine phosphoribosyltransferase: apt (VK055_2098).
- ATP <=> AMP. ATP + H2O <=> AMP + Diphosphate (R00087, EC 3.6.1.9). Catalysed by nucleoside triphosphate diphosphatase: mazG.
- ATP <=> 3',5'-Cyclic AMP. ATP <=> 3',5'-Cyclic AMP + Diphosphate (R00089, EC 4.6.1.1). Catalysed by adenylate cyclase, class 1: VK055_3170.
- 3',5'-Cyclic AMP <=> AMP. 3',5'-Cyclic AMP + H2O <=> AMP (R00191, EC 3.1.4.53). Catalysed by 3',5'-cyclic-AMP phosphodiesterase: VK055_2772, VK055_4028.
- dATP <=> dADP. dATP + Pyruvate <=> dADP + Phosphoenolpyruvate (R01138, EC 2.7.1.40). Catalysed by pyruvate kinase: pyk, pyk2.
- dADP <=> dAMP. ATP + dAMP <=> ADP + dADP (R01547, EC 2.7.4.3). Catalysed by adenylate kinase: adk.
- dAMP <=> Deoxyadenosine. dAMP + H2O <=> Deoxyadenosine + Orthophosphate (R02088, EC 3.1.3.5, 3.1.3.89). Catalysed by 5'-nucleotidase: VK055_1835; 5'/3'-nucleotidase: VK055_0434, surE; 5'-deoxynucleotidase: yfbR; 5'-nucleotidase / UDP-sugar diphosphatase: VK055_2087.
- Deoxyadenosine <=> Deoxyinosine. Deoxyadenosine + H2O <=> Deoxyinosine + Ammonia (R02556, EC 3.5.4.4). Catalysed by adenosine deaminase: add.
- Deoxyadenosine <=> Adenine. Deoxyadenosine + Orthophosphate <=> Adenine + 2-Deoxy-D-ribose 1-phosphate (R02557, EC 2.4.2.1). Catalysed by purine-nucleoside phosphorylase: deoD.
- ATP <=> dATP. ATP + Formate <=> dATP + CO2 + H2O (R11634, EC 1.1.98.6). Catalysed by ribonucleoside-triphosphate reductase (formate): nrdD.
- Methanesulfonic acid <=> Sulfite. Methanesulfonic acid + Reduced FMN + Oxygen <=> FMN + Sulfite + H2O + Formaldehyde (R10206, EC 1.14.14.34, 1.14.14.5). Catalysed by FMN reductase: ssuE (VK055_1514); alkanesulfonate monooxygenase: VK055_0350, ssuD (VK055_1516), ssuD2 (VK055_4365).
- Dimethyl sulfide <=> Dimethyl sulfoxide. Dimethyl sulfide + Menaquinone + H2O <=> Dimethyl sulfoxide + Menaquinol (R09501, EC 1.8.5.3). Catalysed by anaerobic dimethyl sulfoxide reductase subunit A: dmsA2 (VK055_1559); anaerobic dimethyl sulfoxide reductase subunit B: dmsB (VK055_0921), dmsB2 (VK055_1558); anaerobic dimethyl sulfoxide reductase subunit C: VK055_1557.
- L-Methionine <=> L-Methionine S-oxide. L-Methionine + Thioredoxin disulfide + H2O <=> L-Methionine S-oxide + Thioredoxin (R02025, EC 1.8.4.14). Catalysed by L-methionine (R)-S-oxide reductase: yebR (VK055_0101).
- Cob(I)yrinate a,c diamide <=> Adenosyl cobyrinate a,c diamide. Cob(I)yrinate a,c diamide + ATP <=> Adenosyl cobyrinate a,c diamide + Triphosphate (R05220, EC 2.5.1.17). Catalysed by cob(I)alamin adenosyltransferase: VK055_3976; cob(I)alamin adenosyltransferase: cobO.
- 1-(5'-Phosphoribosyl)-5-amino-4-imidazolecarboxamide <=> 5-Amino-4-imidazolecarboxyamide. 1-(5'-Phosphoribosyl)-5-amino-4-imidazolecarboxamide + Diphosphate <=> 5-Amino-4-imidazolecarboxyamide + 5-Phospho-alpha-D-ribose 1-diphosphate (R04378, EC 2.4.2.7). Catalysed by adenine phosphoribosyltransferase: apt.
- IMP <=> Inosine. ATP + Inosine <=> ADP + IMP (R01131, EC 2.7.1.73). Catalysed by inosine kinase: VK055_2091.
- Hypoxanthine <=> Adenine. Adenine + H2O <=> Hypoxanthine + Ammonia (R01244, EC 3.5.4.2). Catalysed by adenine deaminase: ade2 (VK055_4969).
- Hypoxanthine <=> Deoxyinosine. Deoxyinosine + Orthophosphate <=> Hypoxanthine + 2-Deoxy-D-ribose 1-phosphate (R02748, EC 2.4.2.1). Catalysed by purine-nucleoside phosphorylase: deoD.
- IMP <=> Hypoxanthine. IMP + Diphosphate <=> Hypoxanthine + 5-Phospho-alpha-D-ribose 1-diphosphate (R01132, EC 2.4.2.8). Catalysed by hypoxanthine phosphoribosyltransferase: hpt.
- IMP <=> GMP. IMP + Ammonia + NADP+ <=> GMP + NADPH + H+ (R01134, EC 1.7.1.7). Catalysed by GMP reductase: guaC (VK055_2464).
- Dimethylallyl diphosphate <=> tRNA containing 6-isopentenyladenosine. Dimethylallyl diphosphate + tRNA adenine <=> Diphosphate + tRNA containing 6-isopentenyladenosine (R01122, EC 2.5.1.75). Catalysed by tRNA dimethylallyltransferase: miaA (VK055_2895).
- 3-Methyl-2-oxobutanoic acid <=> L-Valine. L-Valine + Pyruvate <=> 3-Methyl-2-oxobutanoic acid + L-Alanine (R01215, EC 2.6.1.66). Catalysed by valine--pyruvate aminotransferase: avtA (VK055_3533); alanine-synthesizing transaminase: VK055_4834.
- 2-Oxobutanoate <=> Propanoyl-CoA. 2-Oxobutanoate + CoA <=> Propanoyl-CoA + Formate (R06987, EC 2.3.1.54). Catalysed by formate C-acetyltransferase: pflB, pflB2.
- alpha-D-Glucose <=> D-Fructose (R00878, EC 5.3.1.5). Catalysed by xylose isomerase: VK055_0444, xylA2 (VK055_2722), xylA (VK055_3540).
- D-Fructose <=> D-Fructose 6-phosphate. ATP + D-Fructose <=> ADP + D-Fructose 6-phosphate (R00760, EC 2.7.1.4). Catalysed by fructokinase: VK055_2033, VK055_2219, VK055_4438.
- D-Fructose 1-phosphate <=> Glycerone phosphate. D-Fructose 1-phosphate <=> Glycerone phosphate + D-Glyceraldehyde (R02568, EC 4.1.2.13). Catalysed by fructose-bisphosphate aldolase, class II: fba, fbaA; fructose-bisphosphate aldolase, class I: VK055_4977.
- D-Fructose 1-phosphate <=> D-Fructose 1,6-bisphosphate. ATP + D-Fructose 1-phosphate <=> ADP + D-Fructose 1,6-bisphosphate (R13203, EC 2.7.1.56). Catalysed by 1-phosphofructokinase: pfkB (VK055_4923).
- D-Mannose <=> D-Mannose 6-phosphate. Protein N(pi)-phospho-L-histidine + D-Mannose <=> Protein histidine + D-Mannose 6-phosphate (R02630, EC 2.7.1.191). Catalysed by mannose PTS system EIIAB component: manX (VK055_0117); mannose PTS system EIIC component: manY (VK055_0116); mannose PTS system EIID component: manZ (VK055_0115).
- D-Fructose <=> D-Fructose 1-phosphate. Protein N(pi)-phospho-L-histidine + D-Fructose <=> Protein histidine + D-Fructose 1-phosphate (R03232, EC 2.7.1.202). Catalysed by fructose PTS system EIIA component: fruA (VK055_0751); fructose PTS system EIIB component: frwB (VK055_0752); fructose PTS system EIIBC or EIIC component: VK055_0753, VK055_4924.
- alpha-D-Glucose <=> beta-D-Glucose (R01602, EC 5.1.3.3). Catalysed by aldose 1-epimerase: galM.
- beta-D-Glucose <=> beta-D-Glucose 6-phosphate. ATP + beta-D-Glucose <=> ADP + beta-D-Glucose 6-phosphate (R01600, EC 2.7.1.2). Catalysed by glucokinase: glk.
- alpha-D-Glucose 6-phosphate <=> alpha-D-Glucose. Protein N(pi)-phospho-L-histidine + D-Glucose <=> Protein histidine + alpha-D-Glucose 6-phosphate (R02738, EC 2.7.1.199). Catalysed by sugar PTS system EIIA component: crr (VK055_4747); glucose PTS system EIICB or EIICBA component: ptsG (VK055_1366); maltose/glucose PTS system EIICB component: VK055_0994, VK055_0995.
- CTP <=> CMP. CTP + H2O <=> CMP + Diphosphate (R00515, EC 3.6.1.65, 3.6.1.9, 3.6.1.-). Catalysed by nucleoside triphosphate diphosphatase: mazG; nucleoside triphosphate pyrophosphatase: maf2 (VK055_3821); (d)CTP diphosphatase: VK055_1247.
- CMP <=> Cytosine. CMP + H2O <=> Cytosine + D-Ribose 5-phosphate (R00510, EC 3.2.2.10). Catalysed by pyrimidine/purine-5'-nucleotide nucleosidase: ygdH.
- CMP <=> Cytidine. CMP + H2O <=> Cytidine + Orthophosphate (R00511, EC 3.1.3.5, 3.1.3.-). Catalysed by 5'-nucleotidase: VK055_1835; 5'/3'-nucleotidase: VK055_0434, surE; pyrimidine 5'-nucleotidase: VK055_2601; 5'-nucleotidase / UDP-sugar diphosphatase: VK055_2087.
- Cytidine <=> Uridine. Cytidine + H2O <=> Uridine + Ammonia (R01878, EC 3.5.4.5). Catalysed by cytidine deaminase: cdd (VK055_4939).
- Uridine <=> Uracil. Uridine + H2O <=> Uracil + D-Ribose (R01080, EC 3.2.2.3, 3.2.2.8). Catalysed by pyrimidine-specific ribonucleoside hydrolase: VK055_0569; non-specific riboncleoside hydrolase: VK055_2550.
- Uracil <=> Cytosine. Cytosine + H2O <=> Uracil + Ammonia (R00974, EC 3.5.4.1). Catalysed by cytosine/creatinine deaminase: VK055_0427, VK055_1902, VK055_3722.
- Cytidine <=> Cytosine. Cytidine + H2O <=> Cytosine + D-Ribose (R02137, EC 3.2.2.8). Catalysed by pyrimidine-specific ribonucleoside hydrolase: VK055_0569; non-specific riboncleoside hydrolase: VK055_2550.
- Cytidine <=> Cytosine. Cytidine + Orthophosphate <=> Cytosine + alpha-D-Ribose 1-phosphate (R02296, EC 2.4.2.2). Catalysed by purine/pyrimidine-nucleoside phosphorylase: VK055_2221.
- CMP <=> Cytidine. ATP + Cytidine <=> ADP + CMP (R00513, EC 2.7.1.48). Catalysed by uridine kinase: udk (VK055_5008).
- CMP <=> Cytidine. UTP + Cytidine <=> UDP + CMP (R00516). Catalysed by uridine kinase: udk.
- CMP <=> Cytidine. GTP + Cytidine <=> GDP + CMP (R00517, EC 2.7.1.48). Catalysed by uridine kinase: udk.
- CMP <=> Cytidine. dATP + Cytidine <=> dADP + CMP (R01548). Catalysed by uridine kinase: udk.
- CMP <=> Cytidine. dGTP + Cytidine <=> dGDP + CMP (R02091). Catalysed by uridine kinase: udk.
- CMP <=> Cytidine. dCTP + Cytidine <=> dCDP + CMP (R02371). Catalysed by uridine kinase: udk.
- CMP <=> Cytidine. dUTP + Cytidine <=> dUDP + CMP (R02372). Catalysed by uridine kinase: udk.
- CDP <=> CMP. ATP + CMP <=> ADP + CDP (R00512, EC 2.7.4.25). Catalysed by CMP/dCMP kinase: cmk (VK055_1547).
- dCTP <=> dCMP. dCTP + H2O <=> dCMP + Diphosphate (R01668, EC 3.6.1.65). Catalysed by (d)CTP diphosphatase: VK055_1247.
- dCTP <=> dUTP. dCTP + H2O <=> dUTP + Ammonia (R02325, EC 3.5.4.13). Catalysed by dCTP deaminase: dcd (VK055_5009).
- dUDP <=> dUMP. ATP + dUMP <=> ADP + dUDP (R02098, EC 2.7.4.9). Catalysed by dTMP kinase: tmk.
- dUTP <=> UTP. UTP + Formate <=> dUTP + CO2 + H2O (R11635, EC 1.1.98.6). Catalysed by ribonucleoside-triphosphate reductase (formate): nrdD.
- CTP <=> dCTP. CTP + Formate <=> dCTP + CO2 + H2O (R11636, EC 1.1.98.6). Catalysed by ribonucleoside-triphosphate reductase (formate): nrdD.
- Glutaconyl-1-CoA <=> Crotonoyl-CoA. Glutaconyl-1-CoA <=> Crotonoyl-CoA + CO2 (R03028, EC 1.3.8.6, 7.2.4.5). Catalysed by carboxybiotin decarboxylase: oadB, oadB2.
- Cadaverine <=> 5-Aminopentanal. Cadaverine + H2O + Oxygen <=> 5-Aminopentanal + Ammonia + Hydrogen peroxide (R06740, EC 1.4.3.21). Catalysed by primary-amine oxidase: maoA (VK055_1043).
- L-Serine <=> D-Serine (R00589, EC 5.1.1.10). Catalysed by amino-acid racemase: VK055_4271.
- D-Serine <=> Pyruvate. D-Serine <=> Pyruvate + Ammonia (R00221, EC 4.3.1.18). Catalysed by D-serine dehydratase: dsdA (VK055_3384).
- L-Serine <=> Dehydroalanine. L-Serine <=> Dehydroalanine + H2O (R00590, EC 4.3.1.17). Catalysed by L-serine dehydratase: VK055_0120, VK055_4374.
- L-Serine <=> L-Cysteine. L-Serine + Hydrogen sulfide <=> L-Cysteine + H2O (R00891, EC 4.2.1.22). Catalysed by cystathionine beta-synthase: VK055_4066.
- L-Serine <=> 5,10-Methylenetetrahydromethanopterin. L-Serine + 5,6,7,8-Tetrahydromethanopterin <=> 5,10-Methylenetetrahydromethanopterin + Glycine + H2O (R09099, EC 2.1.2.1). Catalysed by glycine hydroxymethyltransferase: glyA.
- D-Glycerate <=> 2-Hydroxy-3-oxopropanoate. D-Glycerate + NAD+ <=> 2-Hydroxy-3-oxopropanoate + NADH + H+ (R01745, EC 1.1.1.60). Catalysed by 2-hydroxy-3-oxopropionate reductase: VK055_3929.
- D-Glycerate <=> 2-Hydroxy-3-oxopropanoate. D-Glycerate + NADP+ <=> 2-Hydroxy-3-oxopropanoate + NADPH + H+ (R01747, EC 1.1.1.60). Catalysed by 2-hydroxy-3-oxopropionate reductase: VK055_3929.
- Chitin <=> N-Acetyl-D-glucosamine. Chitin + H2O <=> N-Acetyl-D-glucosamine + Chitin (R01206, EC 3.2.1.14). Catalysed by chitinase: VK055_1259.
- Chitin <=> Chitobiose. Chitin + H2O <=> Chitobiose + Chitin (R02334, EC 3.2.1.14). Catalysed by chitinase: VK055_1259.
- Chitobiose <=> N-Acetyl-D-glucosamine. Chitobiose + H2O <=> 2 N-Acetyl-D-glucosamine (R00022, EC 3.2.1.52). Catalysed by beta-N-acetylhexosaminidase: nagZ (VK055_1361).
- Uroporphyrinogen I <=> Coproporphyrinogen I. Uroporphyrinogen I <=> Coproporphyrinogen I + 4 CO2 (R04972, EC 4.1.1.37). Catalysed by uroporphyrinogen decarboxylase: hemE.
- Heme <=> Heme O. Heme + H2O + trans,trans-Farnesyl diphosphate <=> Heme O + Diphosphate (R07411, EC 2.5.1.141). Catalysed by heme o synthase: cyoE (VK055_2164).
- Hydroxyproline <=> L-1-Pyrroline-3-hydroxy-5-carboxylate. Hydroxyproline + NAD+ <=> L-1-Pyrroline-3-hydroxy-5-carboxylate + NADH + H+ (R03291, EC 1.5.1.2). Catalysed by pyrroline-5-carboxylate reductase: proC.
- Hydroxyproline <=> L-1-Pyrroline-3-hydroxy-5-carboxylate. Hydroxyproline + NADP+ <=> L-1-Pyrroline-3-hydroxy-5-carboxylate + NADPH + H+ (R03293, EC 1.5.1.2). Catalysed by pyrroline-5-carboxylate reductase: proC.
- alpha-D-Ribose 1-phosphate <=> D-Ribose 5-phosphate (R01057, EC 5.4.2.2, 5.4.2.7). Catalysed by phosphoglucomutase: pgm; phosphopentomutase: deoB (VK055_2592).
- UMP <=> UTP. UTP + H2O <=> UMP + Diphosphate (R00662, EC 3.6.1.9, 3.6.1.-). Catalysed by nucleoside triphosphate diphosphatase: mazG; nucleoside triphosphate pyrophosphatase: maf2; UTP pyrophosphatase: VK055_3954.
- UMP <=> Uridine. UMP + H2O <=> Uridine + Orthophosphate (R00963, EC 3.1.3.5, 3.1.3.-). Catalysed by 5'-nucleotidase: VK055_1835; 5'/3'-nucleotidase: VK055_0434, surE; pyrimidine 5'-nucleotidase: VK055_2601; 5'-nucleotidase / UDP-sugar diphosphatase: VK055_2087.
- UMP <=> Uracil. UMP + Diphosphate <=> Uracil + 5-Phospho-alpha-D-ribose 1-diphosphate (R00966, EC 2.4.2.9). Catalysed by uracil phosphoribosyltransferase: upp (VK055_4689).
- UMP <=> Uridine. UTP + Uridine <=> UDP + UMP (R00967). Catalysed by uridine kinase: udk.
- UMP <=> Uridine. GTP + Uridine <=> GDP + UMP (R00968, EC 2.7.1.48). Catalysed by uridine kinase: udk.
- UMP <=> Uridine. ITP + Uridine <=> IDP + UMP (R00970). Catalysed by uridine kinase: udk.
- UMP <=> Uridine. dGTP + Uridine <=> dGDP + UMP (R01880). Catalysed by uridine kinase: udk.
- UMP <=> Uridine. dTTP + Uridine <=> dTDP + UMP (R02097). Catalysed by uridine kinase: udk.
- UMP <=> Uridine. dCTP + Uridine <=> dCDP + UMP (R02327). Catalysed by uridine kinase: udk.
- UMP <=> Uridine. dUTP + Uridine <=> dUDP + UMP (R02332). Catalysed by uridine kinase: udk.
- UMP <=> Uracil. UMP + H2O <=> Uracil + D-Ribose 5-phosphate (R12955, EC 3.2.2.10). Catalysed by pyrimidine/purine-5'-nucleotide nucleosidase: ygdH.
- Riboflavin <=> FMN. FMN + H2O <=> Riboflavin + Orthophosphate (R00548, EC 3.1.3.102, 3.1.3.2). Catalysed by 4-phytase / acid phosphatase: phyK (VK055_1906); acid phosphatase (class B): aphA (VK055_3029); acid phosphatase (class A): pho (VK055_1253); FMN hydrolase / 5-amino-6-(5-phospho-D-ribitylamino)uracil phosphatase: VK055_1651; FMN hydrolase / 5-amino-6-(5-phospho-D-ribitylamino)uracil phosphatase: yigB.
- Thiamin diphosphate <=> Thiamin monophosphate. Thiamin diphosphate + H2O <=> Thiamin monophosphate + Orthophosphate (R00615, EC 3.6.1.-). Catalysed by ribosome biogenesis GTPase / thiamine phosphate phosphatase: rsgA.
- Thiamin diphosphate <=> Thiamin triphosphate. Thiamin diphosphate + ADP <=> Thiamin triphosphate + AMP (R11319, EC 2.7.4.3). Catalysed by adenylate kinase: adk.
- Inositol 1-phosphate <=> myo-Inositol. Inositol 1-phosphate + H2O <=> myo-Inositol + Orthophosphate (R01185, EC 3.1.3.25). Catalysed by myo-inositol-1(or 4)-monophosphatase: VK055_1904, VK055_3016, suhB.
- myo-Inositol <=> 2,4,6/3,5-Pentahydroxycyclohexanone. myo-Inositol + NAD+ <=> 2,4,6/3,5-Pentahydroxycyclohexanone + NADH + H+ (R01183, EC 1.1.1.18). Catalysed by myo-inositol 2-dehydrogenase / D-chiro-inositol 1-dehydrogenase: VK055_2044, iolG (VK055_2777).
- 2,4,6/3,5-Pentahydroxycyclohexanone <=> 3D-3,5/4-Trihydroxycyclohexane-1,2-dione. 2,4,6/3,5-Pentahydroxycyclohexanone <=> 3D-3,5/4-Trihydroxycyclohexane-1,2-dione + H2O (R02782, EC 4.2.1.44). Catalysed by inosose dehydratase: VK055_0694, VK055_2047, iolE (VK055_2775).
- 3D-3,5/4-Trihydroxycyclohexane-1,2-dione <=> 5-Deoxy-D-glucuronate. 3D-3,5/4-Trihydroxycyclohexane-1,2-dione + H2O <=> 5-Deoxy-D-glucuronate (R08603, EC 3.7.1.22). Catalysed by 3D-(3,5/4)-trihydroxycyclohexane-1,2-dione acylhydrolase (decyclizing): iolD (VK055_2778).
